A KEGG organism pathway
Organism: Saccharolobus solfataricus 98/2 (Prokaryotes > Archaea > Thermoproteota > Saccharolobus)
Genes are placed on KEGG's reference pathway by orthology. The organism may not use every step.

Reactions
trans-Cinnamate => cis-3-(3-Carboxyethenyl)-3,5-cyclohexadiene-1,2-diol. trans-Cinnamate + Oxygen + NADH + H+ <=> cis-3-(3-Carboxyethenyl)-3,5-cyclohexadiene-1,2-diol + NAD+ (R06783, EC 1.14.12.19). Catalysed by 3-phenylpropionate/trans-cinnamate dioxygenase ferredoxin reductase component: Ssol_2188.
2-Oxo-2,3-dihydrofuran-5-acetate => 3-Oxoadipate. 2-Oxo-2,3-dihydrofuran-5-acetate + H2O <=> 3-Oxoadipate (R02991, EC 3.1.1.24). Catalysed by 3-oxoadipate enol-lactonase: Ssol_1078.
Toluene => Benzyl alcohol. Benzyl alcohol + 2 Oxidized ferredoxin + H2O <=> Toluene + Oxygen + 2 Reduced ferredoxin + 2 H+ (R02550, EC 1.14.13.-). Catalysed by toluene monooxygenase system protein A: Ssol_2196; toluene monooxygenase system ferredoxin subunit: Ssol_2198; toluene monooxygenase system protein D: Ssol_2199; toluene monooxygenase system protein E: Ssol_2200.
Toluene => 3-Cresol. Toluene + Oxygen + NADPH + H+ <=> 3-Cresol + NADP+ + H2O (R03562, EC 1.14.13.-). Catalysed by toluene monooxygenase system protein A: Ssol_2196; toluene monooxygenase system ferredoxin subunit: Ssol_2198; toluene monooxygenase system protein D: Ssol_2199; toluene monooxygenase system protein E: Ssol_2200.
Toluene => 4-Cresol. Toluene + NADH + H+ + Oxygen <=> 4-Cresol + NAD+ + H2O (R05666, EC 1.14.13.236). Catalysed by toluene monooxygenase system protein A: Ssol_2196; toluene monooxygenase system ferredoxin subunit: Ssol_2198; toluene monooxygenase system protein D: Ssol_2199; toluene monooxygenase system protein E: Ssol_2200.
Phenol => 4-Hydroxybenzoate. 4-Hydroxybenzoate <=> Phenol + CO2 (R01238, EC 4.1.1.61). Catalysed by flavin prenyltransferase: Ssol_1413.
Phenylpropanoate => cis-3-(Carboxy-ethyl)-3,5-cyclo-hexadiene-1,2-diol. Phenylpropanoate + Oxygen + NADH + H+ <=> cis-3-(Carboxy-ethyl)-3,5-cyclo-hexadiene-1,2-diol + NAD+ (R06782, EC 1.14.12.19). Catalysed by 3-phenylpropionate/trans-cinnamate dioxygenase ferredoxin reductase component: Ssol_2188.
1-Hydroxymethylnaphthalene => 1-Naphthaldehyde. 1-Hydroxymethylnaphthalene + NAD+ <=> 1-Naphthaldehyde + NADH + H+ (R06917, EC 1.1.1.1). Catalysed by alcohol dehydrogenase, propanol-preferring: Ssol_0310, Ssol_0342, Ssol_2431.
(2-Naphthyl)methanol => 2-Naphthaldehyde. (2-Naphthyl)methanol + NAD+ <=> 2-Naphthaldehyde + NADH + H+ (R06927, EC 1.1.1.1). Catalysed by alcohol dehydrogenase, propanol-preferring: Ssol_0310, Ssol_0342, Ssol_2431.

The pathway described above: Degradation of aromatic compounds - Saccharolobus solfataricus 98/2
KEGG pathway sol01220
Class: Pathway map
